lactose degradation III in an organism or community that the file does not name
Subsystem of C_scindens_ATCC35704 (cumbof/muODE), a genome-scale metabolic model of an organism or community that the file does not name. It holds 6 reactions and 2 genes.

1. Lactose galactohydrolase (rxn00816_c0), EC 3.2.1.23
   H2O + LACT -> D-Glucose + Galactose  (cytosol)
   Genes: CP036170_1_1955 or CP036170_1_1957

2. Lactose galactohydrolase (rxn15136_c0), EC 3.2.1.108
   H2O + beta-Lactose -> beta-D-Glucose + beta D-Galactose  (cytosol)
   Genes: CP036170_1_1955 or CP036170_1_1957

3. Lactose galactohydrolase (rxn15230_c0), EC 3.2.1.23
   H2O + LACT -> Galactose + ALPHA-D-GLUCOSE  (cytosol)
   Genes: CP036170_1_1955 or CP036170_1_1957

4. Lactose galactohydrolase (rxn15582_c0), EC 3.2.1.108
   H2O + LACT -> beta D-Galactose + ALPHA-D-GLUCOSE  (cytosol)
   Genes: CP036170_1_1955 or CP036170_1_1957

5. Lactase (rxn15588_c0), EC 3.2.1.108
   H2O + LACT -> beta-D-Glucose + beta D-Galactose  (cytosol)
   Genes: CP036170_1_1955 or CP036170_1_1957

6. Lactose galactohydrolase (rxn35560_c0), EC 3.2.1.108
   H2O + beta-Lactose -> D-Glucose + Galactose  (cytosol)
   Genes: CP036170_1_1955 or CP036170_1_1957